Streptomycin biosynthesis in Lactobacillus taiwanensis
Subsystem of Lactobacillus taiwanensis strain 111k (Tjmoutinho/Lactobacillus), a genome-scale metabolic model of Lactobacillus taiwanensis. It holds 5 reactions and 6 genes.
The model file names no subsystems; reactions are grouped by the subsystem or pathway that their identifiers have in BiGG, VMH, KEGG or MetaCyc, so a group may be only a fragment of its pathway.

- Glucose-1-phosphate + TTP <=> PPi + dTDPglucose in the cytosol. dTTP:alpha-D-glucose-1-phosphate thymidylyltransferase (EC 2.7.7.24), encoded by 508451_._19_._peg_._1338.
- dTDPglucose => H2O + dTDP-4-oxo-6-deoxy-D-glucose in the cytosol. dTDPglucose 4,6-hydro-lyase (EC 4.2.1.46), encoded by 508451_._19_._peg_._1339.
- dTDP-4-oxo-6-deoxy-D-glucose <=> dTDP-4-oxo-L-rhamnose in the cytosol. dTDP-4-dehydro-6-deoxy-D-glucose 3,5-epimerase (EC 5.1.3.13), encoded by 508451_._19_._peg_._1337.
- NADP + dTDP-rhamnose <=> NADPH + H+ + dTDP-4-oxo-L-rhamnose in the cytosol. dTDP-6-deoxy-L-mannose:NADP+ 4-oxidoreductase (EC 1.1.1.133), encoded by 508451_._19_._peg_._1336 or 508451_._19_._peg_._1336.
- ATP + Streptomycin <=> ADP + Streptomycin 6-phosphate in the cytosol. ATP:streptomycin 6-phosphotransferase (EC 2.7.1.72), encoded by 508451_._19_._peg_._475 or 508451_._19_._peg_._476.

Genes: 508451_._19_._peg_._1337, 508451_._19_._peg_._1339, 508451_._19_._peg_._1338, 508451_._19_._peg_._475, 508451_._19_._peg_._476, 508451_._19_._peg_._1336